bin3.mdl (vicru93/Community-scale-metabolic-modelling-in-AD): Transport, Inner Membrane
Organism: an organism or community that the file does not name
7 reactions and 14 genes.
The model file names no subsystems; reactions are grouped by the subsystem or pathway that their identifiers have in BiGG, VMH, KEGG or MetaCyc, so a group may be only a fragment of its pathway.

- H2O [cytosol] + ATP [cytosol] + L-Leucine [extracellular space] -> ADP [cytosol] + Phosphate [cytosol] + H+ [cytosol] + L-Leucine [cytosol]. nonpolar-amino-acid-transporting ATPase (EC 3.6.3.22), encoded by Clostridiales_bacterium.CDS.496_mRNA and Clostridiales_bacterium.CDS.496.
- H2O [cytosol] + ATP [cytosol] + Spermidine [extracellular space] -> ADP [cytosol] + Phosphate [cytosol] + H+ [cytosol] + Spermidine [cytosol]. spermidine transport via ABC system (EC 3.6.3.31), encoded by Clostridiales_bacterium.CDS.996_mRNA and Clostridiales_bacterium.CDS.996 and Clostridiales_bacterium.CDS.997 and Clostridiales_bacterium.CDS.1221 and Clostridiales_bacterium.CDS.997_mRNA and Clostridiales_bacterium.CDS.995 and Clostridiales_bacterium.CDS.1221_mRNA and Clostridiales_bacterium.CDS.995_mRNA.
- H2O [cytosol] + ATP [cytosol] + Putrescine [extracellular space] -> ADP [cytosol] + Phosphate [cytosol] + H+ [cytosol] + Putrescine [cytosol]. putrescine transport via ABC system (EC 3.6.3.31), encoded by Clostridiales_bacterium.CDS.996_mRNA and Clostridiales_bacterium.CDS.996 and Clostridiales_bacterium.CDS.997 and Clostridiales_bacterium.CDS.1221 and Clostridiales_bacterium.CDS.997_mRNA and Clostridiales_bacterium.CDS.995 and Clostridiales_bacterium.CDS.1221_mRNA and Clostridiales_bacterium.CDS.995_mRNA.
- H2O [cytosol] + ATP [cytosol] + BET [extracellular space] -> ADP [cytosol] + Phosphate [cytosol] + H+ [cytosol] + BET [cytosol]. Glycine betaine transport via ABC system (EC 3.A.1.12.-), encoded by Clostridiales_bacterium.CDS.1795_mRNA and Clostridiales_bacterium.CDS.1794 and Clostridiales_bacterium.CDS.1795.
- H2O [cytosol] + ATP [cytosol] + L-Proline [extracellular space] -> ADP [cytosol] + Phosphate [cytosol] + H+ [cytosol] + L-Proline [cytosol]. nonpolar-amino-acid-transporting ATPase (EC 3.6.3.22), encoded by Clostridiales_bacterium.CDS.1795_mRNA and Clostridiales_bacterium.CDS.1794 and Clostridiales_bacterium.CDS.1795.
- Propionate [extracellular space] + Na+ [extracellular space] <-> Propionate [cytosol] + Na+ [cytosol]. Na+/Propionate symporter (periplasm), encoded by Clostridiales_bacterium.CDS.209.
- 2-Oxoglutarate [extracellular space] + H+ [extracellular space] -> 2-Oxoglutarate [cytosol] + H+ [cytosol]. Transport of a-ketoglutarate, extracellular (EC 2.A.1.6.-), no gene assigned.

Genes: Clostridiales_bacterium.CDS.496_mRNA, Clostridiales_bacterium.CDS.496, Clostridiales_bacterium.CDS.996_mRNA, Clostridiales_bacterium.CDS.996, Clostridiales_bacterium.CDS.997, Clostridiales_bacterium.CDS.1221, Clostridiales_bacterium.CDS.997_mRNA, Clostridiales_bacterium.CDS.995, Clostridiales_bacterium.CDS.1221_mRNA, Clostridiales_bacterium.CDS.995_mRNA, Clostridiales_bacterium.CDS.1795_mRNA, Clostridiales_bacterium.CDS.1794, Clostridiales_bacterium.CDS.1795, Clostridiales_bacterium.CDS.209